One subsystem of KBase model GCF_000737865.1, a genome-scale metabolic model of Bifidobacterium coryneforme: 12 reactions and 16 genes.
The model file names no subsystems; reactions are grouped by the subsystem or pathway that their identifiers have in BiGG, VMH, KEGG or MetaCyc, so a group may be only a fragment of its pathway.

1. D-Glyceraldehyde-3-phosphate:NAD+ oxidoreductase(phosphorylating), EC 1.2.1.12, 1.2.1.59
   NAD + Phosphate + Glyceraldehyde3-phosphate <=> NADH + H+ + 1,3-Bisphospho-D-glycerate  (cytosol)
   Genes: gap

2. ATP:3-phospho-D-glycerate 1-phosphotransferase, EC 2.7.2.3
   ATP + 3-Phosphoglycerate <=> ADP + 1,3-Bisphospho-D-glycerate  (cytosol)
   Genes: bcor_RS03410

3. (S)-Lactate:NAD+ oxidoreductase, EC 1.1.1.27
   NAD + L-Lactate <=> NADH + Pyruvate + H+  (cytosol)
   Genes: bcor_RS02135

4. ATP:pyruvate 2-O-phosphotransferase, EC 2.7.1.40
   ATP + Pyruvate <=> ADP + Phosphoenolpyruvate + H+  (cytosol)
   Genes: pyk

5. 2-phospho-D-glycerate hydro-lyase (phosphoenolpyruvate-forming), EC 4.2.1.11
   2-Phospho-D-glycerate <=> H2O + Phosphoenolpyruvate  (cytosol)
   Genes: eno

6. pyruvate:thiamin diphosphate acetaldehydetransferase (decarboxylating), EC 1.2.4.1, 2.2.1.6, 4.1.1.1
   Pyruvate + TPP + H+ => CO2 + 2-Hydroxyethyl-ThPP  (cytosol)
   Genes: ilvN and bcor_RS01310

7. D-glyceraldehyde-3-phosphate aldose-ketose-isomerase, EC 5.3.1.1
   Glyceraldehyde3-phosphate <=> Glycerone-phosphate  (cytosol)
   Genes: tpiA

8. 2-Phospho-D-glycerate 2,3-phosphomutase, EC 5.4.2.1, 5.4.2.11, 5.4.2.12
   2-Phospho-D-glycerate <=> 3-Phosphoglycerate  (cytosol)
   Genes: bcor_RS03465 and bcor_RS02875 and bcor_RS05460

9. Ethanol:NAD+ oxidoreductase, EC 1.1.1.1, 1.1.1.71
   NAD + Ethanol <=> NADH + H+ + Acetaldehyde  (cytosol)
   Genes: bcor_RS01750 and adhE

10. alpha-D-Glucose 1-phosphate 1,6-phosphomutase, EC 5.4.2.2, 5.4.2.5
   Glucose-1-phosphate <=> D-glucose-6-phosphate  (cytosol)
   Genes: bcor_RS03960 and pgm

11. alpha-D-Glucose 6-phosphate ketol-isomerase, EC 5.1.3.15, 5.3.1.9
   D-glucose-6-phosphate <=> beta-D-Glucose 6-phosphate  (cytosol)
   Genes: pgi

12. beta-D-Glucose 6-phosphate ketol-isomerase, EC 5.3.1.9
   beta-D-Glucose 6-phosphate <=> D-fructose-6-phosphate  (cytosol)
   Genes: pgi

Genes: pyk, gap, pgi, bcor_RS02135, tpiA, bcor_RS03410, bcor_RS03465, bcor_RS02875, bcor_RS05460, bcor_RS01750, adhE, ilvN, bcor_RS01310, eno, bcor_RS03960, pgm

Subsystem: Glycolysis / Gluconeogenesis